Pathway: O-Antigen nucleotide sugar biosynthesis - Bifidobacterium longum subsp. longum JCM 1217
KEGG pathway blm00541
Organism: Bifidobacterium longum subsp. longum JCM 1217 (Prokaryotes > Bacteria > Actinomycetota > Bifidobacterium)
Projected from a reference pathway through KEGG orthologs, so not all of it need apply to this organism.
Class: Metabolism > Glycan biosynthesis and metabolism

[dTDP-L-Rha biosynthesis, Glc-1P => dTDP-L-Rha (module M00793, complete in this genome)]
Step 1: D-Glucose 1-phosphate => dTDP-glucose. dTTP + D-Glucose 1-phosphate <=> Diphosphate + dTDP-glucose (R02328, EC 2.7.7.24). Catalysed by glucose-1-phosphate thymidylyltransferase: BLLJ_1801.
Step 2: dTDP-glucose => dTDP-4-oxo-6-deoxy-D-glucose. dTDP-glucose <=> dTDP-4-oxo-6-deoxy-D-glucose + H2O (R06513, EC 4.2.1.46). Catalysed by dTDP-glucose 4,6-dehydratase: BLLJ_1804.
Step 3: dTDP-4-oxo-6-deoxy-D-glucose <=> dTDP-4-dehydro-beta-L-rhamnose (R06514, EC 5.1.3.13). Catalysed by dTDP-4-dehydrorhamnose 3,5-epimerase/reductase: BLLJ_1802.
Step 4: dTDP-4-dehydro-beta-L-rhamnose => dTDP-L-rhamnose. dTDP-L-rhamnose + NADP+ <=> dTDP-4-dehydro-beta-L-rhamnose + NADPH + H+ (R02777, EC 1.1.1.133). Catalysed by dTDP-4-dehydrorhamnose 3,5-epimerase/reductase: BLLJ_1802.

[Further reactions]
* D-Glucose 1-phosphate <=> UDP-glucose. UTP + D-Glucose 1-phosphate <=> Diphosphate + UDP-glucose (R00289, EC 2.7.7.9). Catalysed by UTP--glucose-1-phosphate uridylyltransferase: BLLJ_1074.
* N-Acetyl-alpha-D-glucosamine 1-phosphate => UDP-N-acetyl-alpha-D-glucosamine. UTP + N-Acetyl-alpha-D-glucosamine 1-phosphate <=> Diphosphate + UDP-N-acetyl-alpha-D-glucosamine (R00416, EC 2.7.7.23). Catalysed by bifunctional UDP-N-acetylglucosamine pyrophosphorylase / glucosamine-1-phosphate N-acetyltransferase: BLLJ_0647.

[Modules complete in this genome]
* dTDP-L-Rha biosynthesis, Glc-1P => dTDP-L-Rha (M00793)
